Folate transport and metabolism - Gordonia sp. YC-JH1
KEGG pathway goc04981
Organism: Gordonia sp. YC-JH1 (Prokaryotes > Bacteria > Actinomycetota > Gordonia)
Derived from the reference map by orthology, which does not show that the pathway is active here.
Class: Organismal Systems > Digestive system

[Genes]
  CXX93_17740: 5-formyltetrahydrofolate cyclo-ligase [K01934; EC 6.3.3.2]
  CXX93_14000: dihydrofolate reductase [K00287; EC 1.5.1.3]
  CXX93_15435: serine hydroxymethyltransferase [K00600; EC 2.1.2.1]
  CXX93_16625: serine hydroxymethyltransferase [K00600; EC 2.1.2.1]
  CXX93_14005: thymidylate synthase [K00560; EC 2.1.1.45]
  metH (CXX93_12565): methionine synthase [K00548; EC 2.1.1.13]
